One subsystem of 28188.12 (emmamglass/ProbioticsAndWomensHealth), a genome-scale metabolic model of Capnocytophaga canimorsus: 7 reactions and 10 genes.
The model file names no subsystems; reactions are grouped by the subsystem or pathway that their identifiers have in BiGG, VMH, KEGG or MetaCyc, so a group may be only a fragment of its pathway.
The model names genes by KEGG entries, such as ccm:Ccan_14180. These are probably homologs, not this organism's own genes.

1. Glyoxalase Ii, EC 3.1.2.6
   (R)-S-Lactoylglutathione + H2O ⇌ GSH + D-Lactate + H+  (cytosol)
   Genes: ccm:Ccan_14180 or gim:F1728_17235 or bti:BTG_02070

2. (R)-S-Lactoylglutathione methylglyoxal-lyase (isomerizing), EC 4.4.1.5
   (R)-S-Lactoylglutathione ⇌ 2-Oxopropanal + GSH  (cytosol)
   Genes: capq:CGC52_08635 or egv:EGCR1_01700 or gwc:GWCH70_1275

3. Malate Dehydrogenase (Oxaloacetate Decarboxylating) (Nadp+), EC 1.1.1.40
   L-Malate + NADP ⇌ NADPH + CO2 + Pyruvate  (cytosol)
   Genes: ccm:Ccan_18960

4. NTP:pyruvate O2-phosphotransferase, EC 2.7.1.40
   NTP + Pyruvate ⇌ NDP + Phosphoenolpyruvate + H+  (cytosol)
   Genes: ccm:Ccan_02730

5. Phosphoenolpyruvate Carboxylase, EC 4.1.1.31
   H2O + CO2 + Phosphoenolpyruvate ⇌ Phosphate + Oxaloacetate + H+  (cytosol)
   Genes: ccm:Ccan_10960

6. ATP:acetate adenylyltransferase, EC 6.2.1.1
   ATP + Acetate → Acetyl adenylate + PPi  (cytosol)
   Genes: ccm:Ccan_09210

7. Acetyl Adenylate:Coa Acetyltransferase, EC 6.2.1.1
   CoA + Acetyl adenylate ⇌ AMP + Acetyl-CoA + H+  (cytosol)
   Genes: ccm:Ccan_09210

Genes: ccm:Ccan_14180, gim:F1728_17235, bti:BTG_02070, ccm:Ccan_18960, capq:CGC52_08635, egv:EGCR1_01700, gwc:GWCH70_1275, ccm:Ccan_10960, ccm:Ccan_09210, ccm:Ccan_02730

Subsystem: Pyruvate metabolism